One subsystem of Lactobacillus taiwanensis strain 609u (Tjmoutinho/Lactobacillus), a genome-scale metabolic model of Lactobacillus taiwanensis: 15 reactions and 1 gene.
The model file names no subsystems; reactions are grouped by the subsystem or pathway that their identifiers have in BiGG, VMH, KEGG or MetaCyc, so a group may be only a fragment of its pathway.

- ATP + L-Glutamate + tRNA-Glu => PPi + AMP + H+ + L-Glutamyl-tRNA-Glu in the cytosol. L-Glutamate:tRNA(Glu) ligase (AMP-forming) (EC 6.1.1.17, 6.1.1.24), encoded by 508451_._3_._peg_._1948.
- Nicotinate ribonucleotide + Dimethylbenzimidazole => H+ + Niacin + alpha-Ribazole 5'-phosphate in the cytosol. Nicotinate-nucleotide:dimethylbenzimidazole phospho-D-ribosyltransferase (EC 2.4.2.21), no gene assigned.
- H2O + alpha-Ribazole 5'-phosphate => Phosphate + alpha-Ribazole in the cytosol. alpha-ribazole 5-phosphate phosphatase (EC 3.1.3.73), no gene assigned.
- alpha-Ribazole + Adenosylcobinamide-GDP => H+ + GMP + Calomide in the cytosol. Adenosylcobalamin 5'-phosphate synthase (EC 2.7.8.26), no gene assigned.
- 2 H2O + 4 fe3 => O2 + 4 H+ + 4 Fe2+ in the cytosol. Fe(II):oxygen oxidoreductase (EC 1.16.3.1), no gene assigned.
- Sirohydrochlorin + Fe2+ => 2 H+ + Siroheme in the cytosol. S-Adenosyl-L-methionine:uroporphyrin-III C-methyltransferase (EC 4.99.1.4), no gene assigned.
- ATP + H+ + Cobinamide => Triphosphate + Adenosyl cobinamide in the cytosol. ATP:cobinamide Cobeta-adenosyltransferase (EC 2.5.1.17), no gene assigned.
- GTP + Adenosyl cobinamide => GDP + H+ + Adenosyl cobinamide phosphate in the cytosol. rxn04413 (EC 2.7.1.156), no gene assigned.
- GTP + Adenosyl cobinamide phosphate => PPi + H+ + Adenosylcobinamide-GDP in the cytosol. Adenosyl cobinamide phosphate guanyltransferase (EC 2.7.7.62), no gene assigned.
- Heme + 2 H+ => Protoporphyrin + Fe2+ in the cytosol. protoheme ferro-lyase (protoporphyrin-forming) (EC 4.99.1.1), no gene assigned.
- 6 H2O + 2 Protoporphyrin => 3 O2 + 2 ProtoporphyrinogenIX in the cytosol. Protoporphyrinogen-IX:oxygen oxidoreductase (EC 1.3.3.4), no gene assigned.
- 2 H2O + 2 CO2 + ProtoporphyrinogenIX => O2 + 2 H+ + CoproporphyrinogenIII in the cytosol. Coproporphyrinogen:oxygen oxidoreductase(decarboxylating) (EC 1.3.3.3), no gene assigned.
- 4 CO2 + CoproporphyrinogenIII => 4 H+ + UroporphyrinogenIII in the cytosol. Uroporphyrinogen-III carboxy-lyase (EC 4.1.1.37), no gene assigned.
- 2 S-Adenosyl-L-methionine + UroporphyrinogenIII => 2 S-Adenosyl-homocysteine + H+ + Precorrin 2 in the cytosol. S-Adenosyl-L-methionine:uroporphyrin-III C-methyltransferase (EC 2.1.1.107), no gene assigned.
- NAD + Precorrin 2 => NADH + 2 H+ + Sirohydrochlorin in the cytosol. S-Adenosyl-L-methionine:uroporphyrin-III C-methyltransferase (EC 1.3.1.76), no gene assigned.

Subsystem: Porphyrin and chlorophyll metabolism